Steroid metabolism in Homo sapiens
Subsystem of blankName (saracardoso/Metabolic_Models), a genome-scale metabolic model of Homo sapiens. It holds 73 reactions and 92 genes.

reaction | equation | compartment | EC | gene rule | PMID
MAR01644 | 3alpha,7alpha,12alpha-trihydroxy-5beta-cholest-24-enoyl-CoA + H2O => (24R,25R)3alpha,7alpha,12alpha,24-tetrahydroxy-5beta-cholestanoyl-CoA | mitochondria | 4.2.1.107 | ACAA1 and EHHADH and HSD17B4 | 10709654
MAR01651 | (24R,25R)3alpha,7alpha,12alpha,24-tetrahydroxy-5beta-cholestanoyl-CoA + NAD+ <=> 3alpha,7alpha,12alpha-trihydroxy-5beta-24-oxocholestanoyl-CoA + H+ + NADH | mitochondria | 1.1.1.35, 1.1.1.211 | HSD17B10 and HADHA and HADH | 10709654
MAR01920 | cholesterol-sulfate + H2O => cholesterol + H+ + sulfate | cytosol | 3.1.6.2 | STS | 1606923, 10049998
MAR01924 | cholesterol + STAR => cholesterol-STAR | cytosol | - | STARD7 or STARD8 or STARD13 or STAR or STARD9 or STARD4 or STARD5 or STARD6 or STARD10 | 15897605 Closed in the default model.
MAR01926 | cholesterol-STAR => cholesterol + STAR | mitochondria | - | - | 16973755 Closed in the default model.
MAR01927 | cholesterol + H+ + NADPH + O2 => 22beta-hydroxycholesterol + H2O + NADP+ | mitochondria | 1.14.13.- | COQ6 or CYP2E1 or CYP4V2 | 9578606, 3024157 Closed in the default model.
MAR01928 | 22beta-hydroxycholesterol + H+ + NADPH + O2 => 20alpha,22beta dihydroxycholesterol + H2O + NADP+ | mitochondria | 1.14.15.16 | CYP11A1 | 3024157, 9578606 Closed in the default model.
MAR01929 | 20alpha,22beta dihydroxycholesterol + H+ + NADPH + O2 => 2 H2O + isocaproic-aldehyde + NADP+ + pregnenolone | mitochondria | 1.14.15.16 | CYP11A1 | 9578606, 3024157 Closed in the default model.
MAR07935 | cholesterol + H+ + NADPH + 2 O2 => 2 H2O + isocaproic-aldehyde + NADP+ + pregnenolone | mitochondria | 1.14.15.6 | CYP11A1 | -
Formation of 21-hydroxypregnenolone | H+ + NADPH + O2 + pregnenolone => 21-hydroxypregnenolone + H2O + NADP+ | cytosol | 1.14.99.10 | CYP21A2 | - Closed in the default model.
Formation of 11-deoxycorticosterone | 21-hydroxypregnenolone + NAD+ => 11-deoxycorticosterone + H+ + NADH | cytosol | 1.1.1.145, 5.3.3.1 | HSD3B1 or HSD3B2 | - Closed in the default model.
MAR01948 | 17alpha-hydroxypregnenolone + H+ + NADPH + O2 => 17alpha,21-dihydroxypregnenolone + H2O + NADP+ | cytosol | 1.14.99.10 | CYP21A2 | - Closed in the default model.
MAR01949 | 17alpha,21-dihydroxypregnenolone + NAD+ => 11-deoxycortisol + H+ + NADH | cytosol | 1.1.1.145, 5.3.3.1 | HSD3B1 or HSD3B2 | - Closed in the default model.
MAR01990 | cortisol + H2O + NADP+ => 21-deoxycortisol + H+ + NADPH + O2 | cytosol | 1.14.99.10 | CYP21A2 | - Closed in the default model.
MAR01991 | 21-deoxycortisol + H2O + NADP+ => 11beta-hydroxyprogesterone + H+ + NADPH + O2 | cytosol | 1.14.99.9 | CYP17A1 | - Closed in the default model.
MAR01992 | 11beta-hydroxyprogesterone + H+ + NADPH + O2 => corticosterone + H2O + NADP+ | cytosol | 1.14.99.10 | CYP21A2 | -
MAR02003 | 3alpha-hydroxy-5alpha-pregnan-20-one + NADP+ <=> 5alpha-pregnane-3,20-dione + H+ + NADPH | cytosol | 1.1.1.213 | AKR1C2 or AKR1C1 or AKR1C3 or AKR1C4 | -
MAR02002 | 5alpha-pregnane-3,20-dione + NADP+ <=> H+ + NADPH + progesterone | cytosol | 1.3.1.30 | SRD5A3 or SRD5A1 or SRD5A2 | -
MAR01993 | H+ + NADPH + O2 + progesterone => 11beta-hydroxyprogesterone + H2O + NADP+ | cytosol | 1.14.15.4 | CYP11B1 or CYP11B2 | -
MAR02007 | H+ + NADPH + O2 + progesterone => 11-deoxycorticosterone + H2O + NADP+ | cytosol | 1.14.99.10 | CYP21A2 | 3487786, 3038528
MAR07976 | H+ + NADPH + progesterone => 20alpha-hydroxy-4-pregnen-3-one + NADP+ | cytosol | - | AKR1C1 | -
MAR10066 | 20alpha-hydroxy-4-pregnen-3-one + NAD+ => H+ + NADH + progesterone | cytosol | - | AKR1C1 | 11013348, 6935192, 10557352, 8172618
MAR02004 | 5alpha-pregnane-3,20-dione + H+ + NADH <=> allopregnanolone + NAD+ | cytosol | 1.1.1.50 | AKR1C4 | 12416991
MAR02005 | allopregnanolone + H+ + NADH + O2 => 21-hydroxyallopregnanolone + H2O + NAD+ | cytosol | 1.14.99.10 | CYP21A2 | 12376740
MAR02009 | 11-deoxycorticosterone + H+ + NADPH + O2 => corticosterone + H2O + NADP+ | mitochondria | 1.14.15.4 | CYP11B1 or CYP11B2 | 2592361, 1741400 Closed in the default model.
MAR02010 | corticosterone + H+ + NADPH + O2 => 18-hydroxycorticosterone + H2O + NADP+ | mitochondria | 1.14.15.5 | CYP11B2 | 2592361, 2256920 Closed in the default model.
MAR02011 | 18-hydroxycorticosterone + H+ + NADPH + O2 => aldosterone + 2 H2O + NADP+ | mitochondria | 1.14.15.5 | CYP11B2 | 2592361, 2256920 Closed in the default model.
MAR04766 | bilirubin + 2 UDP-glucuronate => bilirubin-bisglucuronoside + 2 UDP | endoplasmic reticulum | 2.4.1.17 | UGT2B10 or UGT2A3 or UGT2B28 or UGT3A1 or UGT2B4 or UGT1A6 or UGT3A2 or UGT2B7 or UGT2A1 or UGT2B15 or UGT2B17 or UGT2B11 or UGT1A5 or UGT1A9 or UGT1A1 or UGT1A8 or UGT1A10 or UGT1A3 or UGT1A7 or UGT1A4 | 10575553, 12920162, 16399341 Closed in the default model.
MAR06795 | 2 3,5-diiodo-L-tyrosine + H2O2 => dehydroalanine + 2 H2O + thyroxine | cytosol | 1.11.1.8 | TPO | - Closed in the default model.
MAR06796 | 3,5-diiodo-L-tyrosine + 3-iodo-L-tyrosine + H2O2 => dehydroalanine + 2 H2O + triiodothyronine | cytosol | 1.11.1.8 | TPO | - Closed in the default model.
MAR07930 | NAD+ + pregnenolone => H+ + NADH + progesterone | cytosol | 5.3.3.1 | HSD3B1 or HSD3B2 | - Closed in the default model.
MAR07934 | 11-deoxycorticosterone + H+ + NADPH + 2 O2 => aldosterone + 2 H2O + NADP+ | mitochondria | 1.14.15.5 | CYP11B2 | -
MAR07936 | 17alpha-hydroxypregnenolone + H+ + NADPH + 0.5 O2 => acetaldehyde + dehydroepiandrosterone + H2O + NADP+ | endoplasmic reticulum | 1.14.99.9 | CYP17A1 | - Closed in the default model.
MAR07954 | dehydroepiandrosterone + NAD+ => 4-androstene-3,17-dione + H+ + NADH | endoplasmic reticulum | 5.3.3.1 | HSD3B1 or HSD3B2 | - Closed in the default model.
MAR07940 | 4-androstene-3,17-dione + NADPH + 2 O2 => estrone + formate + 2 H2O + NADP+ | endoplasmic reticulum | - | CYP3A43 or CYP2D6 or CYP3A5 or CYP2C18 or CYP2E1 or CYP2J2 or CYP19A1 or CYP1B1 or CYP2C9 or CYP2C8 or CYP1A1 or CYP1A2 or CYP4B1 or CYP2U1 or CYP3A4 or CYP3A7 or CYP2S1 or CYP4F11 or CYP4Z1 or CYP4F12 or CYP4X1 or CYP4F8 or CYP2B6 or CYP2F1 or CYP2A13 or CYP2A7 or CYP2A6 or CYP3A7-CYP3A51P | - Closed in the default model.
MAR07962 | estrone + UDP-glucuronate => estrone-glucuronide + UDP | endoplasmic reticulum | 2.4.1.17 | UGT1A1 or UGT1A8 or UGT1A10 | -
MAR07968 | estrone + H+ + NADH => estradiol-17beta + NAD+ | endoplasmic reticulum | 1.1.1.62, 1.1.1.64 | HSD17B6 or HSD17B2 or HSD17B1 or HSD17B7 or HSD17B12 or HSD17B11 or HSD17B8 | - Closed in the default model.
MAR07648 | estradiol-17beta + UDP-glucuronate => estradiol-17beta 3-glucuronide + UDP | endoplasmic reticulum | 2.4.1.17 | UGT2B10 or UGT2A3 or UGT2B28 or UGT3A1 or UGT2B4 or UGT1A6 or UGT3A2 or UGT2B7 or UGT2A1 or UGT2B15 or UGT2B17 or UGT2B11 or UGT1A5 or UGT1A9 or UGT1A1 or UGT1A8 or UGT1A10 or UGT1A3 or UGT1A7 or UGT1A4 | -
ESTRr | estradiol-17beta + H+ + NADPH + O2 => estriol + H2O + NADP+ | endoplasmic reticulum | - | - | - Closed in the default model.
MAR07984 | estriol + UDP-glucuronate => 16-glucuronide-estriol + UDP | endoplasmic reticulum | 2.4.1.17 | UGT2B28 or UGT2B4 or UGT1A1 or UGT1A8 or UGT1A10 | -
MAR02041 | estrone [endoplasmic reticulum] + H+ [cytosol] + NADPH [endoplasmic reticulum] => estradiol-17beta [endoplasmic reticulum] + NADP+ [endoplasmic reticulum] | several | 1.1.1.62, 1.1.1.64 | HSD17B6 or HSD17B2 or HSD17B1 or HSD17B7 or HSD17B12 or HSD17B11 or HSD17B8 | 19027824 Closed in the default model.
Testicular 17-Beta-Hydroxysteroid Dehydrogenase | estrone + H+ + NADPH => estradiol-17beta + NADP+ | endoplasmic reticulum | 1.1.1.62 | HSD17B7 | 12732193
MAR07955 | 4-androstene-3,17-dione + H+ + NADH => NAD+ + testosterone | endoplasmic reticulum | 1.1.1.239 | HSD17B6 or HSD17B2 or HSD17B8 | -
MAR07941 | NADPH + 2 O2 + testosterone => estradiol-17beta + formate + 2 H2O + NADP+ | endoplasmic reticulum | - | CYP3A43 or CYP2D6 or CYP3A5 or CYP2C18 or CYP2E1 or CYP2J2 or CYP19A1 or CYP1B1 or CYP2C9 or CYP2C8 or CYP1A1 or CYP1A2 or CYP4B1 or CYP2U1 or CYP3A4 or CYP3A7 or CYP2S1 or CYP4F11 or CYP4Z1 or CYP4F12 or CYP4X1 or CYP4F8 or CYP2B6 or CYP2F1 or CYP2A13 or CYP2A7 or CYP2A6 or CYP3A7-CYP3A51P | - Closed in the default model.
MAR07957 | H+ + NADPH + O2 + testosterone => 19-hydroxytestosterone + H2O + NADP+ | endoplasmic reticulum | 1.14.14.1 | CYP3A43 or CYP2D6 or CYP3A5 or CYP2C18 or CYP2E1 or CYP2J2 or CYP19A1 or CYP1B1 or CYP2C9 or CYP2C8 or CYP1A1 or CYP1A2 or CYP4B1 or CYP2U1 or CYP3A4 or CYP3A7 or CYP2C19 or CYP2S1 or CYP4F11 or CYP4Z1 or CYP4F12 or CYP4X1 or CYP4F8 or CYP2B6 or CYP2F1 or CYP2A13 or CYP2A7 or CYP2A6 or CYP3A7-CYP3A51P | - Closed in the default model.
MAR07958 | H+ + NADPH + O2 + testosterone => 6beta-hydroxytestosterone + H2O + NADP+ | endoplasmic reticulum | 1.14.14.1 | CYP3A7 or CYP3A7-CYP3A51P | - Closed in the default model.
MAR07959 | testosterone + UDP-glucuronate => testosterone glucuronide + UDP | endoplasmic reticulum | 2.4.1.17 | UGT2B28 or UGT2B7 or UGT2B17 or UGT1A1 or UGT1A8 or UGT1A10 | -
MAR07939 | 17alpha-hydroxypregnenolone + NAD+ => 17alpha-hydroxyprogesterone + H+ + NADH | endoplasmic reticulum | 5.3.3.1 | HSD3B1 or HSD3B2 | - Closed in the default model.
MAR07928 | 17alpha-hydroxyprogesterone + H+ + NADPH + O2 => 11-deoxycortisol + H2O + NADP+ | endoplasmic reticulum | 1.14.99.10 | CYP21A2 | -
MAR07938 | 17alpha-hydroxyprogesterone + H+ + NADPH + 0.5 O2 => 4-androstene-3,17-dione + acetaldehyde + H2O + NADP+ | endoplasmic reticulum | 1.14.99.9 | CYP17A1 | - Closed in the default model.
MAR07942 | cortisone + H+ + NADPH <=> cortisol + NADP+ | endoplasmic reticulum | 1.1.1.146 | HSD11B1 | -
RE2768R | cortisol + H+ + NADPH => 11beta-hydroxyandrost-4-ene-3,17-dione + acetaldehyde + H2O + NADP+ | endoplasmic reticulum | 2.3.1.65 | CYP17A1 | 10049998
MAR07943 | cortisone + H+ + NADH => cortisol + NAD+ | endoplasmic reticulum | 1.1.1.- | HSD11B2 | - Closed in the default model.
MAR07945 | estrone 3-sulfate + H2O => estrone + H+ + sulfate | endoplasmic reticulum | 3.1.6.2 | STS | -
MAR07948 | H2O + pregnenolone sulfate => H+ + pregnenolone + sulfate | endoplasmic reticulum | 3.1.6.2 | STS | -
MAR07931 | NAD+ + pregnenolone => H+ + NADH + progesterone | endoplasmic reticulum | 5.3.3.1 | HSD3B1 or HSD3B2 | - Closed in the default model.
MAR07932 | H+ + NADPH + O2 + progesterone => 11-deoxycorticosterone + H2O + NADP+ | endoplasmic reticulum | 1.14.99.10 | CYP21A2 | - Closed in the default model.
MAR07937 | H+ + NADPH + O2 + progesterone => 17alpha-hydroxyprogesterone + H2O + NADP+ | endoplasmic reticulum | 1.14.99.9 | CYP17A1 | - Closed in the default model.
MAR07950 | cholesterol-sulfate + H2O => cholesterol + H+ + sulfate | endoplasmic reticulum | 3.1.6.2 | STS | -
MAR07952 | dehydroepiandrosterone sulfate + H2O => dehydroepiandrosterone + H+ + sulfate | endoplasmic reticulum | 3.1.6.2 | STS | -
MAR07965 | androsterone + UDP-glucuronate => androsterone-glucuronide + UDP | endoplasmic reticulum | 2.4.1.17 | UGT2B28 or UGT2B7 or UGT2B17 or UGT1A1 or UGT1A8 or UGT1A10 | -
MAR07970 | androsterone + H+ + NADPH + 1.5 O2 => 16alpha-hydroxydehydroepiandrosterone + 2 H2O + NADP+ | endoplasmic reticulum | 1.1.1.270 | HSD17B7 | -
MAR07971 | 16alpha-hydroxydehydroepiandrosterone + H+ + NADH => 5alpha-androstane-3,17-dione + H2O + NAD+ | endoplasmic reticulum | 5.3.3.1 | HSD3B1 or HSD3B2 | -
MAR07972 | 16alpha-hydroxydehydroepiandrosterone + H+ + NADPH => 5alpha-androstane-3,17-dione + H2O + NADP+ | endoplasmic reticulum | 5.3.3.1 | HSD3B1 or HSD3B2 | - Closed in the default model.
MAR07973 | 17alpha-hydroxypregnenolone + NAD+ => 17alpha-hydroxyprogesterone + H+ + NADH | cytosol | 5.3.3.1 | HSD3B1 or HSD3B2 | - Closed in the default model.
MAR01989 | 17alpha-hydroxyprogesterone + H+ + NADPH + O2 => 21-deoxycortisol + H2O + NADP+ | cytosol | 1.14.15.4 | CYP11B1 or CYP11B2 | - Closed in the default model.
MAR07974 | 5-alpha-dihydrotestosterone + PAPS => 5alpha-dihydrotestosterone-sulfate + H+ + PAP | cytosol | 2.8.2.14 | SULT2A1 | - Closed in the default model.
MAR07978 | PAPS + testosterone => H+ + PAP + testosterone sulfate | cytosol | 2.8.2.14 | SULT2A1 | - Closed in the default model.
MAR07980 | etiocholanolone + UDP-glucuronate => etiocholan-3alpha-ol-17-one 3-glucuronide + UDP | endoplasmic reticulum | 2.4.1.17 | UGT1A1 or UGT1A8 or UGT1A10 | -
MAR07987 | 5-alpha-dihydrotestosterone + UDP-glucuronate => 5alpha-dihydrotestosterone-glucuronide + UDP | endoplasmic reticulum | 2.4.1.17 | UGT2B28 or UGT2B4 or UGT1A1 or UGT1A8 or UGT1A10 | -
UDP-Glucuronosyltransferase 1-10 Precursor, Microsomal | bilirubin + UDP-glucuronate <=> bilirubin-monoglucuronoside + UDP | endoplasmic reticulum | 2.4.1.17 | UGT1A8 | 7945246
Hydroxylation of Androst-4-Ene-3, 17-Dione | 4-androstene-3,17-dione + H+ + NADPH + O2 => H2O + NADP+ + 19-Hydroxyandrost-4-Ene-3,17-Dione | cytosol | 1.14.14.1 | CYP2D6 | 21962087 Closed in the default model.
ESTR2r | 16alpha-hydroxyestrone + H+ + NADH => estriol + NAD+ | endoplasmic reticulum | 6.2.1.2 | - | - Closed in the default model.

Genes: ACAA1, EHHADH, HSD17B4, HSD17B10, HADHA, HADH, STS, STARD7, STARD8, STARD13, STAR, STARD9, STARD4, STARD5, STARD6, STARD10, COQ6, CYP2E1, CYP4V2, CYP11A1, CYP21A2, HSD3B1, HSD3B2, CYP11B1, CYP11B2, CYP17A1, SRD5A3, SRD5A1, SRD5A2, AKR1C2, AKR1C1, AKR1C3, AKR1C4, UGT2B10, UGT2A3, UGT2B28, UGT3A1, UGT2B4, UGT1A6, UGT3A2, UGT2B7, UGT2A1, UGT2B15, UGT2B17, UGT2B11, UGT1A5, UGT1A9, UGT1A1, UGT1A8, UGT1A10, UGT1A3, UGT1A7, UGT1A4, TPO, CYP3A43, CYP2D6, CYP3A5, CYP2C18, CYP2J2, CYP19A1, CYP1B1, CYP2C9, CYP2C8, CYP1A1, CYP1A2, CYP4B1, CYP2U1, CYP3A4, CYP3A7, CYP2S1, CYP4F11, CYP4Z1, CYP4F12, CYP4X1, CYP4F8, CYP2B6, CYP2F1, CYP2A13, CYP2A7, CYP2A6, CYP3A7-CYP3A51P, HSD11B1, HSD11B2, HSD17B6, HSD17B2, HSD17B8, CYP2C19, HSD17B1, HSD17B7, HSD17B12, HSD17B11, SULT2A1